A KEGG organism pathway
Organism: Flavobacterium psychrophilum 950106-1/1 (Prokaryotes > Bacteria > Bacteroidota > Flavobacterium)
Projected from a reference pathway through KEGG orthologs, so not all of it need apply to this organism.

## Genes
  IB65_09460: peptidylprolyl isomerase [K03767; EC 5.2.1.8]
  IB65_09545: peptidylprolyl isomerase [K03767; EC 5.2.1.8]

This pathway is Viral life cycle - HIV-1 - Flavobacterium psychrophilum 950106-1/1.
KEGG pathway fpq03250
Class: Genetic Information Processing > Information processing in viruses
